One subsystem of combined_model_with_databases_subs (diCenzo-Lab/011_2023_Soybean_FBA), a genome-scale metabolic model of an organism or community that the file does not name: 5 reactions and 5 genes.

reaction | equation | compartment | EC | gene rule | PMID
Shoot R PHOSPHOGLUCMUT-RXN c | Shoot_MNXM89588 <=> Shoot_MNXM508 | cytosol | - | Shoot_GN7V-50206 or Shoot_GN7V-55679 | -
Shoot R PHOSPHOGLUCMUT-RXN p | Shoot_MNXM89588 <=> Shoot_MNXM508 | compartment p | - | Shoot_GN7V-50206 or Shoot_GN7V-55679 | -
Root R PHOSPHOGLUCMUT-RXN c | Root_MNXM89588 <=> Root_MNXM508 | cytosol | - | Root_GN7V-50206 or Root_GN7V-55679 | -
Nodule R PHOSPHOGLUCMUT-RXN c | Nodule_MNXM89588 <=> Nodule_MNXM508 | cytosol | - | Nodule_GN7V-55679 | -
Nodule R PHOSPHOGLUCMUT-RXN p | Nodule_MNXM89588 <=> Nodule_MNXM508 | compartment p | - | Nodule_GN7V-55679 | -

Subsystem: Starch and sucrose metabolism rn00521 Streptomycin biosynthesis rn01100 Metabolic pathways rn01110 Biosynthesis of secondary metabolites MODULE M00855 Glycogen degradation, glycogen => glucose-6P